One subsystem of Path2Models BMID000000140266, a genome-scale metabolic model of Caldicellulosiruptor saccharolyticus (strain ATCC 43494 / DSM 8903): 2 reactions and 3 genes.
The model assigns no subsystems; reactions are grouped by the KEGG pathway of their KEGG reaction, so a group may be only a fragment of its pathway. Arrows are two-way because the pipeline did not curate directions.

- H(+) + NADH(2-) + 1-naphthaldehyde <=> (1-naphthyl)methanol + NAD(+) in the intracellular. 1-hydroxymethylnaphthalene:NAD+ oxidoreductase (EC 1.1.1.1), encoded by Csac_0395 or Csac_0407 or Csac_0711.
- H(+) + NADH(2-) + 2-naphthaldehyde <=> (2-naphthyl)methanol + NAD(+) in the intracellular. (2-naphthyl)methanol:NAD+ oxidoreductase (EC 1.1.1.1, 1.1.1.90), encoded by Csac_0395 or Csac_0407 or Csac_0711.

Subsystem: Naphthalene degradation